M_xanthus_V4_efflux_P_B_subtilis (BondonMickael/M_xanthus-E_coli-Predation): Methane metabolism
Organism: an organism or community that the file does not name
8 reactions and 9 genes.
The model file names no subsystems; reactions are grouped by the subsystem or pathway that their identifiers have in BiGG, VMH, KEGG or MetaCyc, so a group may be only a fragment of its pathway.

reaction | equation | compartment | EC | gene rule | PMID
Coenzyme B:coenzyme M:methanophenazine oxidoreductase | CoM-S-S-CoB + Dihydromethanophenazine + H+ <-> Methanophenazine + HTP + CoM | cytosol | 1.8.98.1 | MXAN_2671 | -
5,10-methylenetetrahydromethanopterin:glycine hydroxymethyltransferase | H4MPT + L-Serine <-> 5,10-Methylenetetrahydromethanopterin + Glycine + H2O | cytosol | 2.1.2.-, 2.1.2.1 | MXAN_4593 | -
ATP:D-fructose-6-phosphate 1-phosphotransferase | ATP + D-fructose-6-phosphate -> ADP + D-fructose-1,6-bisphosphate + H+ | cytosol | 2.7.1.11 | MXAN_4016 and MXAN_2372 | -
D-Fructose-1,6-bisphosphate 1-phosphohydrolase | D-fructose-1,6-bisphosphate + H2O -> D-fructose-6-phosphate + Phosphate | cytosol | 3.1.3.11 | MXAN_4455 or MXAN_6070 | -
D-fructose-1,6-bisphosphate D-glyceraldehyde-3-phosphate-lyase (glycerone-phosphate-forming) [c] | D-fructose-1,6-bisphosphate <-> Glycerone-phosphate + Glyceraldehyde3-phosphate | cytosol | 4.1.2.13 | MXAN_3743 | -
S-(hydroxymethyl)glutathione dehydrogenase | S-(Hydroxymethyl)glutathione + NAD <-> S-Formylglutathione + H+ + NADH | cytosol | 1.1.1.284, 1.-.-.- | MXAN_7094 | -
S-Formylglutathione hydrolase | S-Formylglutathione + H2O <-> Formate + GSH | cytosol | 3.1.2.12 | MXAN_7093 | -
S-(hydroxymethyl)glutathione synthase | Formaldehyde + GSH <-> S-(Hydroxymethyl)glutathione | cytosol | 4.4.1.22 | - | -

Genes: MXAN_4016, MXAN_2372, MXAN_7094, MXAN_4455, MXAN_6070, MXAN_3743, MXAN_2671, MXAN_7093, MXAN_4593